1-acyl-sn-glycerol-3-phosphate acyltransferase alpha (gene AGPAT1, UniProt Q99943, HMDBP01581, locus 6p21.3); also called 1-AGP acyltransferase 1, 1-AGPAT 1, 1-acylglycerol-3-phosphate O-acyltransferase 1, LPAAT-alpha, Lysophosphatidic acid acyltransferase alpha, Protein G15 (part 59 of 96)

Organism: Homo sapiens

Pathways:
De Novo Triacylglycerol Biosynthesis TG(21:0/18:0/22:0) (SMP26430); De Novo Triacylglycerol Biosynthesis TG(21:0/18:0/8:0) (SMP26425); De Novo Triacylglycerol Biosynthesis TG(21:0/18:0/a-13:0) (SMP35416); De Novo Triacylglycerol Biosynthesis TG(21:0/18:0/a-15:0) (SMP35417); De Novo Triacylglycerol Biosynthesis TG(21:0/18:0/a-17:0) (SMP35418); De Novo Triacylglycerol Biosynthesis TG(21:0/18:0/a-21:0) (SMP35419); De Novo Triacylglycerol Biosynthesis TG(21:0/18:0/a-25:0) (SMP35420); De Novo Triacylglycerol Biosynthesis TG(21:0/18:0/i-12:0) (SMP35421); De Novo Triacylglycerol Biosynthesis TG(21:0/18:0/i-13:0) (SMP35422); De Novo Triacylglycerol Biosynthesis TG(21:0/18:0/i-14:0) (SMP35423); De Novo Triacylglycerol Biosynthesis TG(21:0/18:0/i-15:0) (SMP35424); De Novo Triacylglycerol Biosynthesis TG(21:0/18:0/i-16:0) (SMP35425); De Novo Triacylglycerol Biosynthesis TG(21:0/18:0/i-17:0) (SMP35426); De Novo Triacylglycerol Biosynthesis TG(21:0/18:0/i-18:0) (SMP35427); De Novo Triacylglycerol Biosynthesis TG(21:0/18:0/i-19:0) (SMP35428); De Novo Triacylglycerol Biosynthesis TG(21:0/18:0/i-20:0) (SMP35429); De Novo Triacylglycerol Biosynthesis TG(21:0/18:0/i-21:0) (SMP35430); De Novo Triacylglycerol Biosynthesis TG(21:0/18:0/i-22:0) (SMP35431); De Novo Triacylglycerol Biosynthesis TG(21:0/18:0/i-24:0) (SMP35432); De Novo Triacylglycerol Biosynthesis TG(21:0/19:0/10:0) (SMP26451); De Novo Triacylglycerol Biosynthesis TG(21:0/19:0/12:0) (SMP26431); De Novo Triacylglycerol Biosynthesis TG(21:0/19:0/13:0) (SMP26429); De Novo Triacylglycerol Biosynthesis TG(21:0/19:0/14:0) (SMP26436); De Novo Triacylglycerol Biosynthesis TG(21:0/19:0/15:0) (SMP26439); De Novo Triacylglycerol Biosynthesis TG(21:0/19:0/16:0) (SMP26424); De Novo Triacylglycerol Biosynthesis TG(21:0/19:0/17:0) (SMP26442); De Novo Triacylglycerol Biosynthesis TG(21:0/19:0/18:0) (SMP26476); De Novo Triacylglycerol Biosynthesis TG(21:0/19:0/19:0) (SMP26462); De Novo Triacylglycerol Biosynthesis TG(21:0/19:0/20:0) (SMP26432); De Novo Triacylglycerol Biosynthesis TG(21:0/19:0/22:0) (SMP26464); De Novo Triacylglycerol Biosynthesis TG(21:0/19:0/8:0) (SMP26441); De Novo Triacylglycerol Biosynthesis TG(21:0/19:0/a-13:0) (SMP35433); De Novo Triacylglycerol Biosynthesis TG(21:0/19:0/a-15:0) (SMP35434); De Novo Triacylglycerol Biosynthesis TG(21:0/19:0/a-17:0) (SMP35435); De Novo Triacylglycerol Biosynthesis TG(21:0/19:0/a-21:0) (SMP35436); De Novo Triacylglycerol Biosynthesis TG(21:0/19:0/a-25:0) (SMP35437); De Novo Triacylglycerol Biosynthesis TG(21:0/19:0/i-12:0) (SMP35438); De Novo Triacylglycerol Biosynthesis TG(21:0/19:0/i-13:0) (SMP35439); De Novo Triacylglycerol Biosynthesis TG(21:0/19:0/i-14:0) (SMP35440); De Novo Triacylglycerol Biosynthesis TG(21:0/19:0/i-15:0) (SMP35441); De Novo Triacylglycerol Biosynthesis TG(21:0/19:0/i-16:0) (SMP35442); De Novo Triacylglycerol Biosynthesis TG(21:0/19:0/i-17:0) (SMP35443); De Novo Triacylglycerol Biosynthesis TG(21:0/19:0/i-18:0) (SMP35444); De Novo Triacylglycerol Biosynthesis TG(21:0/19:0/i-19:0) (SMP35445); De Novo Triacylglycerol Biosynthesis TG(21:0/19:0/i-20:0) (SMP35446); De Novo Triacylglycerol Biosynthesis TG(21:0/19:0/i-21:0) (SMP35447); De Novo Triacylglycerol Biosynthesis TG(21:0/19:0/i-22:0) (SMP35448); De Novo Triacylglycerol Biosynthesis TG(21:0/19:0/i-24:0) (SMP35449); De Novo Triacylglycerol Biosynthesis TG(21:0/20:0/10:0) (SMP26465); De Novo Triacylglycerol Biosynthesis TG(21:0/20:0/12:0) (SMP26466); De Novo Triacylglycerol Biosynthesis TG(21:0/20:0/13:0) (SMP26423); De Novo Triacylglycerol Biosynthesis TG(21:0/20:0/14:0) (SMP26445); De Novo Triacylglycerol Biosynthesis TG(21:0/20:0/15:0) (SMP26453); De Novo Triacylglycerol Biosynthesis TG(21:0/20:0/16:0) (SMP26454); De Novo Triacylglycerol Biosynthesis TG(21:0/20:0/17:0) (SMP26460); De Novo Triacylglycerol Biosynthesis TG(21:0/20:0/18:0) (SMP26469); De Novo Triacylglycerol Biosynthesis TG(21:0/20:0/19:0) (SMP26456); De Novo Triacylglycerol Biosynthesis TG(21:0/20:0/20:0) (SMP26428); De Novo Triacylglycerol Biosynthesis TG(21:0/20:0/22:0) (SMP26420); De Novo Triacylglycerol Biosynthesis TG(21:0/20:0/8:0) (SMP26422); De Novo Triacylglycerol Biosynthesis TG(21:0/20:0/a-13:0) (SMP35450); De Novo Triacylglycerol Biosynthesis TG(21:0/20:0/a-15:0) (SMP35451); De Novo Triacylglycerol Biosynthesis TG(21:0/20:0/a-17:0) (SMP35452); De Novo Triacylglycerol Biosynthesis TG(21:0/20:0/a-21:0) (SMP35453); De Novo Triacylglycerol Biosynthesis TG(21:0/20:0/a-25:0) (SMP35454); De Novo Triacylglycerol Biosynthesis TG(21:0/20:0/i-12:0) (SMP35455); De Novo Triacylglycerol Biosynthesis TG(21:0/20:0/i-13:0) (SMP35456); De Novo Triacylglycerol Biosynthesis TG(21:0/20:0/i-14:0) (SMP35457); De Novo Triacylglycerol Biosynthesis TG(21:0/20:0/i-15:0) (SMP35458); De Novo Triacylglycerol Biosynthesis TG(21:0/20:0/i-16:0) (SMP35459); De Novo Triacylglycerol Biosynthesis TG(21:0/20:0/i-17:0) (SMP35460); De Novo Triacylglycerol Biosynthesis TG(21:0/20:0/i-18:0) (SMP35461); De Novo Triacylglycerol Biosynthesis TG(21:0/20:0/i-19:0) (SMP35462); De Novo Triacylglycerol Biosynthesis TG(21:0/20:0/i-20:0) (SMP35463); De Novo Triacylglycerol Biosynthesis TG(21:0/20:0/i-21:0) (SMP35464); De Novo Triacylglycerol Biosynthesis TG(21:0/20:0/i-22:0) (SMP35465); De Novo Triacylglycerol Biosynthesis TG(21:0/20:0/i-24:0) (SMP35466); De Novo Triacylglycerol Biosynthesis TG(21:0/21:0/10:0) (SMP26309); De Novo Triacylglycerol Biosynthesis TG(21:0/21:0/12:0) (SMP26370); De Novo Triacylglycerol Biosynthesis TG(21:0/21:0/13:0) (SMP26302); De Novo Triacylglycerol Biosynthesis TG(21:0/21:0/14:0) (SMP26369); De Novo Triacylglycerol Biosynthesis TG(21:0/21:0/15:0) (SMP26395); De Novo Triacylglycerol Biosynthesis TG(21:0/21:0/16:0) (SMP26411); De Novo Triacylglycerol Biosynthesis TG(21:0/21:0/17:0) (SMP26457); De Novo Triacylglycerol Biosynthesis TG(21:0/21:0/18:0) (SMP26468); De Novo Triacylglycerol Biosynthesis TG(21:0/21:0/19:0) (SMP26427); De Novo Triacylglycerol Biosynthesis TG(21:0/21:0/20:0) (SMP26471); De Novo Triacylglycerol Biosynthesis TG(21:0/21:0/22:0) (SMP26472); De Novo Triacylglycerol Biosynthesis TG(21:0/21:0/8:0) (SMP26313); De Novo Triacylglycerol Biosynthesis TG(21:0/21:0/a-13:0) (SMP35467); De Novo Triacylglycerol Biosynthesis TG(21:0/21:0/a-15:0) (SMP35468); De Novo Triacylglycerol Biosynthesis TG(21:0/21:0/a-17:0) (SMP35469); De Novo Triacylglycerol Biosynthesis TG(21:0/21:0/a-21:0) (SMP35470); De Novo Triacylglycerol Biosynthesis TG(21:0/21:0/a-25:0) (SMP35471); De Novo Triacylglycerol Biosynthesis TG(21:0/21:0/i-12:0) (SMP35472); De Novo Triacylglycerol Biosynthesis TG(21:0/21:0/i-13:0) (SMP35473); De Novo Triacylglycerol Biosynthesis TG(21:0/21:0/i-14:0) (SMP35474); De Novo Triacylglycerol Biosynthesis TG(21:0/21:0/i-15:0) (SMP35475); De Novo Triacylglycerol Biosynthesis TG(21:0/21:0/i-16:0) (SMP35476); De Novo Triacylglycerol Biosynthesis TG(21:0/21:0/i-17:0) (SMP35477); De Novo Triacylglycerol Biosynthesis TG(21:0/21:0/i-18:0) (SMP35478); De Novo Triacylglycerol Biosynthesis TG(21:0/21:0/i-19:0) (SMP35479); De Novo Triacylglycerol Biosynthesis TG(21:0/21:0/i-20:0) (SMP35480); De Novo Triacylglycerol Biosynthesis TG(21:0/21:0/i-21:0) (SMP35481); De Novo Triacylglycerol Biosynthesis TG(21:0/21:0/i-22:0) (SMP35482); De Novo Triacylglycerol Biosynthesis TG(21:0/21:0/i-24:0) (SMP35483); De Novo Triacylglycerol Biosynthesis TG(21:0/22:0/10:0) (SMP26474); De Novo Triacylglycerol Biosynthesis TG(21:0/22:0/12:0) (SMP26444); De Novo Triacylglycerol Biosynthesis TG(21:0/22:0/13:0) (SMP26449); De Novo Triacylglycerol Biosynthesis TG(21:0/22:0/14:0) (SMP26435); De Novo Triacylglycerol Biosynthesis TG(21:0/22:0/15:0) (SMP26459); De Novo Triacylglycerol Biosynthesis TG(21:0/22:0/16:0) (SMP26448); De Novo Triacylglycerol Biosynthesis TG(21:0/22:0/17:0) (SMP26433); De Novo Triacylglycerol Biosynthesis TG(21:0/22:0/18:0) (SMP26426); De Novo Triacylglycerol Biosynthesis TG(21:0/22:0/19:0) (SMP26475); De Novo Triacylglycerol Biosynthesis TG(21:0/22:0/20:0) (SMP26458); De Novo Triacylglycerol Biosynthesis TG(21:0/22:0/22:0) (SMP26473); De Novo Triacylglycerol Biosynthesis TG(21:0/22:0/8:0) (SMP26443); De Novo Triacylglycerol Biosynthesis TG(21:0/22:0/a-13:0) (SMP35484); De Novo Triacylglycerol Biosynthesis TG(21:0/22:0/a-15:0) (SMP35485); De Novo Triacylglycerol Biosynthesis TG(21:0/22:0/a-17:0) (SMP35486); De Novo Triacylglycerol Biosynthesis TG(21:0/22:0/a-21:0) (SMP35487); De Novo Triacylglycerol Biosynthesis TG(21:0/22:0/a-25:0) (SMP35488); De Novo Triacylglycerol Biosynthesis TG(21:0/22:0/i-12:0) (SMP35489); De Novo Triacylglycerol Biosynthesis TG(21:0/22:0/i-13:0) (SMP35490); De Novo Triacylglycerol Biosynthesis TG(21:0/22:0/i-14:0) (SMP35491); De Novo Triacylglycerol Biosynthesis TG(21:0/22:0/i-15:0) (SMP35492); De Novo Triacylglycerol Biosynthesis TG(21:0/22:0/i-16:0) (SMP35493); De Novo Triacylglycerol Biosynthesis TG(21:0/22:0/i-17:0) (SMP35494); De Novo Triacylglycerol Biosynthesis TG(21:0/22:0/i-18:0) (SMP35495); De Novo Triacylglycerol Biosynthesis TG(21:0/22:0/i-19:0) (SMP35496); De Novo Triacylglycerol Biosynthesis TG(21:0/22:0/i-20:0) (SMP35497); De Novo Triacylglycerol Biosynthesis TG(21:0/22:0/i-21:0) (SMP35498); De Novo Triacylglycerol Biosynthesis TG(21:0/22:0/i-22:0) (SMP35499); De Novo Triacylglycerol Biosynthesis TG(21:0/22:0/i-24:0) (SMP35500); De Novo Triacylglycerol Biosynthesis TG(21:0/8:0/10:0) (SMP26336); De Novo Triacylglycerol Biosynthesis TG(21:0/8:0/12:0) (SMP26331); De Novo Triacylglycerol Biosynthesis TG(21:0/8:0/13:0) (SMP26326); De Novo Triacylglycerol Biosynthesis TG(21:0/8:0/14:0) (SMP26368); De Novo Triacylglycerol Biosynthesis TG(21:0/8:0/15:0) (SMP26391); De Novo Triacylglycerol Biosynthesis TG(21:0/8:0/16:0) (SMP26334); De Novo Triacylglycerol Biosynthesis TG(21:0/8:0/17:0) (SMP26384); De Novo Triacylglycerol Biosynthesis TG(21:0/8:0/18:0) (SMP26388); De Novo Triacylglycerol Biosynthesis TG(21:0/8:0/19:0) (SMP26377); De Novo Triacylglycerol Biosynthesis TG(21:0/8:0/20:0) (SMP26387); De Novo Triacylglycerol Biosynthesis TG(21:0/8:0/22:0) (SMP26343); De Novo Triacylglycerol Biosynthesis TG(21:0/8:0/8:0) (SMP26389); De Novo Triacylglycerol Biosynthesis TG(21:0/8:0/a-13:0) (SMP35501); De Novo Triacylglycerol Biosynthesis TG(21:0/8:0/a-15:0) (SMP35502); De Novo Triacylglycerol Biosynthesis TG(21:0/8:0/a-17:0) (SMP35503); De Novo Triacylglycerol Biosynthesis TG(21:0/8:0/a-21:0) (SMP35504); De Novo Triacylglycerol Biosynthesis TG(21:0/8:0/a-25:0) (SMP35505); De Novo Triacylglycerol Biosynthesis TG(21:0/8:0/i-12:0) (SMP35506); De Novo Triacylglycerol Biosynthesis TG(21:0/8:0/i-13:0) (SMP35507); De Novo Triacylglycerol Biosynthesis TG(21:0/8:0/i-14:0) (SMP35508); De Novo Triacylglycerol Biosynthesis TG(21:0/8:0/i-15:0) (SMP35509); De Novo Triacylglycerol Biosynthesis TG(21:0/8:0/i-16:0) (SMP35510); De Novo Triacylglycerol Biosynthesis TG(21:0/8:0/i-17:0) (SMP35511); De Novo Triacylglycerol Biosynthesis TG(21:0/8:0/i-18:0) (SMP35512); De Novo Triacylglycerol Biosynthesis TG(21:0/8:0/i-19:0) (SMP35513); De Novo Triacylglycerol Biosynthesis TG(21:0/8:0/i-20:0) (SMP35514); De Novo Triacylglycerol Biosynthesis TG(21:0/8:0/i-21:0) (SMP35515); De Novo Triacylglycerol Biosynthesis TG(21:0/8:0/i-22:0) (SMP35516); De Novo Triacylglycerol Biosynthesis TG(21:0/8:0/i-24:0) (SMP35517); De Novo Triacylglycerol Biosynthesis TG(21:0/a-13:0/10:0) (SMP35518); De Novo Triacylglycerol Biosynthesis TG(21:0/a-13:0/12:0) (SMP35519); De Novo Triacylglycerol Biosynthesis TG(21:0/a-13:0/13:0) (SMP35520); De Novo Triacylglycerol Biosynthesis TG(21:0/a-13:0/14:0) (SMP35521); De Novo Triacylglycerol Biosynthesis TG(21:0/a-13:0/15:0) (SMP35522); De Novo Triacylglycerol Biosynthesis TG(21:0/a-13:0/16:0) (SMP35523); De Novo Triacylglycerol Biosynthesis TG(21:0/a-13:0/17:0) (SMP35524); De Novo Triacylglycerol Biosynthesis TG(21:0/a-13:0/18:0) (SMP35525); De Novo Triacylglycerol Biosynthesis TG(21:0/a-13:0/19:0) (SMP35526); De Novo Triacylglycerol Biosynthesis TG(21:0/a-13:0/20:0) (SMP35527); De Novo Triacylglycerol Biosynthesis TG(21:0/a-13:0/22:0) (SMP35528); De Novo Triacylglycerol Biosynthesis TG(21:0/a-13:0/8:0) (SMP35529); De Novo Triacylglycerol Biosynthesis TG(21:0/a-13:0/a-13:0) (SMP35530); De Novo Triacylglycerol Biosynthesis TG(21:0/a-13:0/a-15:0) (SMP35531); De Novo Triacylglycerol Biosynthesis TG(21:0/a-13:0/a-17:0) (SMP35532); De Novo Triacylglycerol Biosynthesis TG(21:0/a-13:0/a-21:0) (SMP35533); De Novo Triacylglycerol Biosynthesis TG(21:0/a-13:0/a-25:0) (SMP35534); De Novo Triacylglycerol Biosynthesis TG(21:0/a-13:0/i-12:0) (SMP35535); De Novo Triacylglycerol Biosynthesis TG(21:0/a-13:0/i-13:0) (SMP35536); De Novo Triacylglycerol Biosynthesis TG(21:0/a-13:0/i-14:0) (SMP35537); De Novo Triacylglycerol Biosynthesis TG(21:0/a-13:0/i-15:0) (SMP35538); De Novo Triacylglycerol Biosynthesis TG(21:0/a-13:0/i-16:0) (SMP35539); De Novo Triacylglycerol Biosynthesis TG(21:0/a-13:0/i-17:0) (SMP35540); De Novo Triacylglycerol Biosynthesis TG(21:0/a-13:0/i-18:0) (SMP35541); De Novo Triacylglycerol Biosynthesis TG(21:0/a-13:0/i-19:0) (SMP35542); De Novo Triacylglycerol Biosynthesis TG(21:0/a-13:0/i-20:0) (SMP35543); De Novo Triacylglycerol Biosynthesis TG(21:0/a-13:0/i-21:0) (SMP35544); De Novo Triacylglycerol Biosynthesis TG(21:0/a-13:0/i-22:0) (SMP35545); De Novo Triacylglycerol Biosynthesis TG(21:0/a-13:0/i-24:0) (SMP35546); De Novo Triacylglycerol Biosynthesis TG(21:0/a-15:0/10:0) (SMP35547); De Novo Triacylglycerol Biosynthesis TG(21:0/a-15:0/12:0) (SMP35548); De Novo Triacylglycerol Biosynthesis TG(21:0/a-15:0/13:0) (SMP35549); De Novo Triacylglycerol Biosynthesis TG(21:0/a-15:0/14:0) (SMP35550); De Novo Triacylglycerol Biosynthesis TG(21:0/a-15:0/15:0) (SMP35551); De Novo Triacylglycerol Biosynthesis TG(21:0/a-15:0/16:0) (SMP35552); De Novo Triacylglycerol Biosynthesis TG(21:0/a-15:0/17:0) (SMP35553); De Novo Triacylglycerol Biosynthesis TG(21:0/a-15:0/18:0) (SMP35554); De Novo Triacylglycerol Biosynthesis TG(21:0/a-15:0/19:0) (SMP35555); De Novo Triacylglycerol Biosynthesis TG(21:0/a-15:0/20:0) (SMP35556); De Novo Triacylglycerol Biosynthesis TG(21:0/a-15:0/22:0) (SMP35557); De Novo Triacylglycerol Biosynthesis TG(21:0/a-15:0/8:0) (SMP35558); De Novo Triacylglycerol Biosynthesis TG(21:0/a-15:0/a-13:0) (SMP35559); De Novo Triacylglycerol Biosynthesis TG(21:0/a-15:0/a-15:0) (SMP35560); De Novo Triacylglycerol Biosynthesis TG(21:0/a-15:0/a-17:0) (SMP35561); De Novo Triacylglycerol Biosynthesis TG(21:0/a-15:0/a-21:0) (SMP35562); De Novo Triacylglycerol Biosynthesis TG(21:0/a-15:0/a-25:0) (SMP35563); De Novo Triacylglycerol Biosynthesis TG(21:0/a-15:0/i-12:0) (SMP35564); De Novo Triacylglycerol Biosynthesis TG(21:0/a-15:0/i-13:0) (SMP35565); De Novo Triacylglycerol Biosynthesis TG(21:0/a-15:0/i-14:0) (SMP35566); De Novo Triacylglycerol Biosynthesis TG(21:0/a-15:0/i-15:0) (SMP35567); De Novo Triacylglycerol Biosynthesis TG(21:0/a-15:0/i-16:0) (SMP35568); De Novo Triacylglycerol Biosynthesis TG(21:0/a-15:0/i-17:0) (SMP35569); De Novo Triacylglycerol Biosynthesis TG(21:0/a-15:0/i-18:0) (SMP35570); De Novo Triacylglycerol Biosynthesis TG(21:0/a-15:0/i-19:0) (SMP35571); De Novo Triacylglycerol Biosynthesis TG(21:0/a-15:0/i-20:0) (SMP35572); De Novo Triacylglycerol Biosynthesis TG(21:0/a-15:0/i-21:0) (SMP35573); De Novo Triacylglycerol Biosynthesis TG(21:0/a-15:0/i-22:0) (SMP35574); De Novo Triacylglycerol Biosynthesis TG(21:0/a-15:0/i-24:0) (SMP35575); De Novo Triacylglycerol Biosynthesis TG(21:0/a-17:0/10:0) (SMP35576); De Novo Triacylglycerol Biosynthesis TG(21:0/a-17:0/12:0) (SMP35577); De Novo Triacylglycerol Biosynthesis TG(21:0/a-17:0/13:0) (SMP35578); De Novo Triacylglycerol Biosynthesis TG(21:0/a-17:0/14:0) (SMP35579); De Novo Triacylglycerol Biosynthesis TG(21:0/a-17:0/15:0) (SMP35580); De Novo Triacylglycerol Biosynthesis TG(21:0/a-17:0/16:0) (SMP35581); De Novo Triacylglycerol Biosynthesis TG(21:0/a-17:0/17:0) (SMP35582); De Novo Triacylglycerol Biosynthesis TG(21:0/a-17:0/18:0) (SMP35583); De Novo Triacylglycerol Biosynthesis TG(21:0/a-17:0/19:0) (SMP35584); De Novo Triacylglycerol Biosynthesis TG(21:0/a-17:0/20:0) (SMP35585); De Novo Triacylglycerol Biosynthesis TG(21:0/a-17:0/22:0) (SMP35586); De Novo Triacylglycerol Biosynthesis TG(21:0/a-17:0/8:0) (SMP35587); De Novo Triacylglycerol Biosynthesis TG(21:0/a-17:0/a-13:0) (SMP35588); De Novo Triacylglycerol Biosynthesis TG(21:0/a-17:0/a-15:0) (SMP35589); De Novo Triacylglycerol Biosynthesis TG(21:0/a-17:0/a-17:0) (SMP35590); De Novo Triacylglycerol Biosynthesis TG(21:0/a-17:0/a-21:0) (SMP35591); De Novo Triacylglycerol Biosynthesis TG(21:0/a-17:0/a-25:0) (SMP35592); De Novo Triacylglycerol Biosynthesis TG(21:0/a-17:0/i-12:0) (SMP35593); De Novo Triacylglycerol Biosynthesis TG(21:0/a-17:0/i-13:0) (SMP35594); De Novo Triacylglycerol Biosynthesis TG(21:0/a-17:0/i-14:0) (SMP35595); De Novo Triacylglycerol Biosynthesis TG(21:0/a-17:0/i-15:0) (SMP35596); De Novo Triacylglycerol Biosynthesis TG(21:0/a-17:0/i-16:0) (SMP35597); De Novo Triacylglycerol Biosynthesis TG(21:0/a-17:0/i-17:0) (SMP35598); De Novo Triacylglycerol Biosynthesis TG(21:0/a-17:0/i-18:0) (SMP35599); De Novo Triacylglycerol Biosynthesis TG(21:0/a-17:0/i-19:0) (SMP35600); De Novo Triacylglycerol Biosynthesis TG(21:0/a-17:0/i-20:0) (SMP35601); De Novo Triacylglycerol Biosynthesis TG(21:0/a-17:0/i-21:0) (SMP35602); De Novo Triacylglycerol Biosynthesis TG(21:0/a-17:0/i-22:0) (SMP35603); De Novo Triacylglycerol Biosynthesis TG(21:0/a-17:0/i-24:0) (SMP35604); De Novo Triacylglycerol Biosynthesis TG(21:0/a-21:0/10:0) (SMP35605); De Novo Triacylglycerol Biosynthesis TG(21:0/a-21:0/12:0) (SMP35606); De Novo Triacylglycerol Biosynthesis TG(21:0/a-21:0/13:0) (SMP35607); De Novo Triacylglycerol Biosynthesis TG(21:0/a-21:0/14:0) (SMP35608); De Novo Triacylglycerol Biosynthesis TG(21:0/a-21:0/15:0) (SMP35609); De Novo Triacylglycerol Biosynthesis TG(21:0/a-21:0/16:0) (SMP35610); De Novo Triacylglycerol Biosynthesis TG(21:0/a-21:0/17:0) (SMP35611); De Novo Triacylglycerol Biosynthesis TG(21:0/a-21:0/18:0) (SMP35612); De Novo Triacylglycerol Biosynthesis TG(21:0/a-21:0/19:0) (SMP35613); De Novo Triacylglycerol Biosynthesis TG(21:0/a-21:0/20:0) (SMP35614); De Novo Triacylglycerol Biosynthesis TG(21:0/a-21:0/22:0) (SMP35615); De Novo Triacylglycerol Biosynthesis TG(21:0/a-21:0/8:0) (SMP35616); De Novo Triacylglycerol Biosynthesis TG(21:0/a-21:0/a-13:0) (SMP35617); De Novo Triacylglycerol Biosynthesis TG(21:0/a-21:0/a-15:0) (SMP35618); De Novo Triacylglycerol Biosynthesis TG(21:0/a-21:0/a-17:0) (SMP35619); De Novo Triacylglycerol Biosynthesis TG(21:0/a-21:0/a-21:0) (SMP35620); De Novo Triacylglycerol Biosynthesis TG(21:0/a-21:0/a-25:0) (SMP35621); De Novo Triacylglycerol Biosynthesis TG(21:0/a-21:0/i-12:0) (SMP35622); De Novo Triacylglycerol Biosynthesis TG(21:0/a-21:0/i-13:0) (SMP35623); De Novo Triacylglycerol Biosynthesis TG(21:0/a-21:0/i-14:0) (SMP35624); De Novo Triacylglycerol Biosynthesis TG(21:0/a-21:0/i-15:0) (SMP35625); De Novo Triacylglycerol Biosynthesis TG(21:0/a-21:0/i-16:0) (SMP35626); De Novo Triacylglycerol Biosynthesis TG(21:0/a-21:0/i-17:0) (SMP35627); De Novo Triacylglycerol Biosynthesis TG(21:0/a-21:0/i-18:0) (SMP35628); De Novo Triacylglycerol Biosynthesis TG(21:0/a-21:0/i-19:0) (SMP35629); De Novo Triacylglycerol Biosynthesis TG(21:0/a-21:0/i-20:0) (SMP35630); De Novo Triacylglycerol Biosynthesis TG(21:0/a-21:0/i-21:0) (SMP35631); De Novo Triacylglycerol Biosynthesis TG(21:0/a-21:0/i-22:0) (SMP35632); De Novo Triacylglycerol Biosynthesis TG(21:0/a-21:0/i-24:0) (SMP35633); De Novo Triacylglycerol Biosynthesis TG(21:0/a-25:0/10:0) (SMP35634); De Novo Triacylglycerol Biosynthesis TG(21:0/a-25:0/12:0) (SMP35635); De Novo Triacylglycerol Biosynthesis TG(21:0/a-25:0/13:0) (SMP35636); De Novo Triacylglycerol Biosynthesis TG(21:0/a-25:0/14:0) (SMP35637); De Novo Triacylglycerol Biosynthesis TG(21:0/a-25:0/15:0) (SMP35638); De Novo Triacylglycerol Biosynthesis TG(21:0/a-25:0/16:0) (SMP35639); De Novo Triacylglycerol Biosynthesis TG(21:0/a-25:0/17:0) (SMP35640); De Novo Triacylglycerol Biosynthesis TG(21:0/a-25:0/18:0) (SMP35641); De Novo Triacylglycerol Biosynthesis TG(21:0/a-25:0/19:0) (SMP35642); De Novo Triacylglycerol Biosynthesis TG(21:0/a-25:0/20:0) (SMP35643); De Novo Triacylglycerol Biosynthesis TG(21:0/a-25:0/22:0) (SMP35644); De Novo Triacylglycerol Biosynthesis TG(21:0/a-25:0/8:0) (SMP35645); De Novo Triacylglycerol Biosynthesis TG(21:0/a-25:0/a-13:0) (SMP35646); De Novo Triacylglycerol Biosynthesis TG(21:0/a-25:0/a-15:0) (SMP35647); De Novo Triacylglycerol Biosynthesis TG(21:0/a-25:0/a-17:0) (SMP35648); De Novo Triacylglycerol Biosynthesis TG(21:0/a-25:0/a-21:0) (SMP35649); De Novo Triacylglycerol Biosynthesis TG(21:0/a-25:0/a-25:0) (SMP35650); De Novo Triacylglycerol Biosynthesis TG(21:0/a-25:0/i-12:0) (SMP35651); De Novo Triacylglycerol Biosynthesis TG(21:0/a-25:0/i-13:0) (SMP35652); De Novo Triacylglycerol Biosynthesis TG(21:0/a-25:0/i-14:0) (SMP35653); De Novo Triacylglycerol Biosynthesis TG(21:0/a-25:0/i-15:0) (SMP35654); De Novo Triacylglycerol Biosynthesis TG(21:0/a-25:0/i-16:0) (SMP35655); De Novo Triacylglycerol Biosynthesis TG(21:0/a-25:0/i-17:0) (SMP35656); De Novo Triacylglycerol Biosynthesis TG(21:0/a-25:0/i-18:0) (SMP35657); De Novo Triacylglycerol Biosynthesis TG(21:0/a-25:0/i-19:0) (SMP35658); De Novo Triacylglycerol Biosynthesis TG(21:0/a-25:0/i-20:0) (SMP35659); De Novo Triacylglycerol Biosynthesis TG(21:0/a-25:0/i-21:0) (SMP35660); De Novo Triacylglycerol Biosynthesis TG(21:0/a-25:0/i-22:0) (SMP35661); De Novo Triacylglycerol Biosynthesis TG(21:0/a-25:0/i-24:0) (SMP35662); De Novo Triacylglycerol Biosynthesis TG(21:0/i-12:0/10:0) (SMP35663); De Novo Triacylglycerol Biosynthesis TG(21:0/i-12:0/12:0) (SMP35664); De Novo Triacylglycerol Biosynthesis TG(21:0/i-12:0/13:0) (SMP35665); De Novo Triacylglycerol Biosynthesis TG(21:0/i-12:0/14:0) (SMP35666); De Novo Triacylglycerol Biosynthesis TG(21:0/i-12:0/15:0) (SMP35667); De Novo Triacylglycerol Biosynthesis TG(21:0/i-12:0/16:0) (SMP35668); De Novo Triacylglycerol Biosynthesis TG(21:0/i-12:0/17:0) (SMP35669); De Novo Triacylglycerol Biosynthesis TG(21:0/i-12:0/18:0) (SMP35670); De Novo Triacylglycerol Biosynthesis TG(21:0/i-12:0/19:0) (SMP35671); De Novo Triacylglycerol Biosynthesis TG(21:0/i-12:0/20:0) (SMP35672); De Novo Triacylglycerol Biosynthesis TG(21:0/i-12:0/22:0) (SMP35673)